Steroid hormone biosynthesis in Jannaschia sp. (strain CCS1)
Subsystem of Path2Models BMID000000141848, a genome-scale metabolic model of Jannaschia sp. (strain CCS1). It holds 3 reactions and 3 genes.
The model assigns no subsystems; reactions are grouped by the KEGG pathway of their KEGG reaction, so a group may be only a fragment of its pathway. Arrows are two-way because the pipeline did not curate directions.

reaction | equation | compartment | EC | gene rule | PMID
MNXR5672_i: Androsterone:NADP+ oxidoreductase | H(+) + 5alpha-androstane-3,17-dione + NADPH <=> NADP(+) + androsterone | intracellular | 1.1.1.209, 1.1.1.213, 1.1.1.50 | MetaCyc_GI1R_2609_MONOMER | -
MNXR3030_i: Testosterone:NADP+ 17-oxidoreductase | H(+) + androstenedione + NADPH <=> testosterone + NADP(+) | intracellular | 1.1.1.239, 1.1.1.51, 1.1.1.62, 1.1.1.63, 1.1.1.64 | MetaCyc_GI1R_248_MONOMER or MetaCyc_GI1R_3535_MONOMER | -
MNXR3037_i: Pregnenolone:NAD+ 3-oxidoreductase | H(+) + NADH(2-) + progesterone <=> pregnenolone + NAD(+) | intracellular | 1.1.1.145, 1.1.1.51, 5.3.3.1 | MetaCyc_GI1R_248_MONOMER or MetaCyc_GI1R_3535_MONOMER | -